Pyrimidine catabolism in Bacillus cereus VD200
Subsystem of AGORA2 Bacillus cereus VD200, a genome-scale metabolic model of Bacillus cereus VD200, version 2.01. It holds 21 reactions and 32 genes.

1. ATP:2-deoxy-5-hydroxymethylcytidine-5-diphosphate phosphotransferase
   2-Deoxy-5-hydroxymethylcytidine-5-diphosphate + ATP <-> 2-Deoxy-5-hydroxymethylcytidine-5-triphosphate + ADP  (cytosol)
   Genes: WP_000415883.1

2. Cytosine Deaminase, EC 3.5.4.1
   cytosine + H2O + H+ -> Ammonium + uracil  (cytosol)
   Genes: IKG_RS22635
   Rhea 20608; KEGG R00974; MetaNetX MNXR96927

3. Pyrimidine-Nucleoside Phosphorylase (Uracil), EC 2.4.2.2, 2.4.2.3
   phosphate + Uridine <-> alpha-D-Ribose 1-phosphate + uracil  (cytosol)
   Genes: WP_002093946.1 or WP_001243069.1 or IKG_RS20445 or IKG_RS08880
   Rhea 24391; KEGG R01876; MetaNetX MNXR103377

4. pyrimidine nucleoside phosphorylase cytosine, EC 2.4.2.2
   cytosine + alpha-D-Ribose 1-phosphate <-> Cytidine + phosphate  (cytosol)
   Genes: WP_002093946.1 or IKG_RS20445 or IKG_RS08880 or WP_001243069.1
   MetaNetX MNXR4547

5. Cytidine Deaminase, EC 3.5.4.5
   Cytidine + H2O + H+ -> Ammonium + Uridine  (cytosol)
   Genes: (IKG_RS08885 or IKG_RS21680 or WP_000358533.1 or WP_001086283.1) or IKG_RS21015
   Rhea 16072; KEGG R01878; MetaNetX MNXR97039

6. dCTP aminohydrolase (dUMP-forming)
   dCTP + 2 H2O -> dUMP + Ammonium + Diphosphate  (cytosol)
   Genes: WP_000358533.1 or IKG_RS08885 or IKG_RS21680 or WP_001086283.1
   MetaNetX MNXR93919

7. 5-Nucleotidase (dUMP), EC 3.1.3.5, 3.1.3.89
   dUMP + H2O -> Deoxyuridine + phosphate  (cytosol)
   Genes: IKG_RS15155 or IKG_RS20520
   Rhea 29358; KEGG R02102; MetaNetX MNXR102028

8. NAD dependent dihydoorotic acid dehydrogenase
   (S)-dihydroorotate + NAD+ -> H+ + NADH + Orotate  (cytosol)
   Genes: 1053244.3.3797_11.peg or 1053244.3.3798_10.peg

9. Dihydropyrimidinase (5, 6-Dihydrouracil), EC 3.5.2.2
   5,6-dihydrouracil + H2O -> N-carbamoyl-beta-alaninate + H+  (cytosol)
   Genes: IKG_RS12995 or IKG_RS10485 or IKG_RS12035 or IKG_RS15725 or IKG_RS16875
   Rhea 16124; KEGG R02269; MetaNetX MNXR97432

10. DUTP Diphosphatase, EC 3.6.1.-, 3.6.1.23, 3.6.1.9
   dUTP + H2O -> dUMP + H+ + Diphosphate  (cytosol)
   Genes: WP_001107047.1 or IKG_RS12905 or WP_000796253.1 or IKG_RS02990 or IKG_RS06630 or IKG_RS01125 or WP_001110128.1 or WP_001279958.1
   Rhea 10251; KEGG R02100; MetaNetX MNXR97822

11. 5-Methylcytosine aminohydrolase, EC 3.5.4.1
   5-Methylcytosine + H2O + H+ -> Ammonium + Thymine  (cytosol)
   Genes: IKG_RS22635
   MetaNetX MNXR83288

12. 5, 6-Dihydrothymine:NAD+ Oxidoreductase, EC 1.3.1.1
   H+ + NADH + Thymine -> 5,6-dihydrothymine + NAD+  (cytosol)
   Genes: WP_001228140.1 or IKG_RS14080
   KEGG R01414; MetaNetX MNXR105323

13. Dihydropyrimidinase (Dihydrothymine), EC 3.5.2.2
   5,6-dihydrothymine + H2O -> 3-Ureidoisobutyrate + H+  (cytosol)
   Genes: IKG_RS12995 or IKG_RS10485 or IKG_RS12035 or IKG_RS15725 or IKG_RS16875
   MetaNetX MNXR97433

14. 5-Nucleotidase (UMP), EC 3.1.3.5
   H2O + UMP -> phosphate + Uridine  (cytosol)
   Genes: IKG_RS20520 or IKG_RS15155
   Rhea 29362; KEGG R00963; MetaNetX MNXR102032

15. 5-Nucleotidase (CMP), EC 3.1.3.5, 3.1.3.91
   CMP + H2O -> Cytidine + phosphate  (cytosol)
   Genes: IKG_RS15155 or IKG_RS20520
   Rhea 29370; KEGG R00511; MetaNetX MNXR102034

16. 5-Nucleotidase (dTMP), EC 3.1.3.35, 3.1.3.5, 3.1.3.89
   dTMP + H2O -> phosphate + Thymidine  (cytosol)
   Genes: IKG_RS15155 or IKG_RS20520
   Rhea 11083; KEGG R01569; MetaNetX MNXR102035

17. 5, 6-Dihydrouracil:NAD+ Oxidoreductase, EC 1.3.1.1
   5,6-dihydrouracil + NAD+ -> H+ + NADH + uracil  (cytosol)
   Genes: IKG_RS14080 or WP_001228140.1
   MetaNetX MNXR5810

18. dCMP deaminase irreversible
   dCMP + H2O + H+ -> dUMP + Ammonium  (cytosol)
   Genes: IKG_RS21815

19. Deoxycytidine Deaminase, EC 3.5.4.5
   Deoxycytidine + H2O + H+ -> Deoxyuridine + Ammonium  (cytosol)
   Genes: (IKG_RS21680 or IKG_RS08885 or WP_000358533.1 or WP_001086283.1) or IKG_RS21015
   Rhea 13436; KEGG R02485; MetaNetX MNXR97207

20. 5-Nucleotidase (dCMP), EC 3.1.3.5, 3.1.3.89
   dCMP + H2O -> Deoxycytidine + phosphate  (cytosol)
   Genes: IKG_RS15155 or IKG_RS20520
   Rhea 29366; KEGG R01664; MetaNetX MNXR102033

21. ATP:Deoxycitidine 5-Phosphotransferase, EC 2.7.1.74
   ATP + Deoxycytidine -> ADP + dCMP + H+  (cytosol)
   Genes: WP_001053585.1
   MetaNetX MNXR1459

Genes: WP_000415883.1, IKG_RS22635, IKG_RS08885, IKG_RS21680, WP_000358533.1, WP_001086283.1, IKG_RS21015, IKG_RS21815, 1053244.3.3797_11.peg, 1053244.3.3798_10.peg, IKG_RS12995, IKG_RS10485, IKG_RS12035, IKG_RS15725, IKG_RS16875, WP_001107047.1, IKG_RS12905, WP_000796253.1, IKG_RS02990, IKG_RS06630, IKG_RS01125, WP_001110128.1, WP_001279958.1, IKG_RS15155, IKG_RS20520, WP_002093946.1, IKG_RS20445, IKG_RS08880, WP_001243069.1, IKG_RS14080, WP_001228140.1, WP_001053585.1